# Biosynthesis of secondary metabolites - Gordonia amicalis (part 2 of 3)
KEGG pathway gami01110
Organism: Gordonia amicalis (Prokaryotes > Bacteria > Actinomycetota > Gordonia)
Derived from the reference map by orthology, which does not show that the pathway is active here.

## Pantothenate biosynthesis, valine/L-aspartate => pantothenate (module M00119, partly present)
(4) New starting compound: L-Aspartate <=> beta-Alanine. L-Aspartate <=> beta-Alanine + CO2 (R00489, EC 4.1.1.11, 4.1.1.15). Catalysed by aspartate 1-decarboxylase: IHQ52_23100; glutamate decarboxylase: IHQ52_02710.
(5) (R)-Pantoate + beta-Alanine <=> Pantothenate. ATP + (R)-Pantoate + beta-Alanine <=> AMP + Diphosphate + Pantothenate (R02473, EC 6.3.2.1). Catalysed by pantoate--beta-alanine ligase: panC (IHQ52_23105).

## Phenylalanine biosynthesis, chorismate => phenylpyruvate => phenylalanine (module M00024, partly present)
(1) Chorismate <=> Prephenate (R01715, EC 5.4.99.5). Catalysed by chorismate mutase: IHQ52_09545, IHQ52_17985.
(2) Prephenate <=> Phenylpyruvate. Prephenate <=> Phenylpyruvate + H2O + CO2 (R01373, EC 4.2.1.51). Catalysed by prephenate dehydratase: pheA (IHQ52_03440).
(3) Phenylpyruvate <=> L-Phenylalanine. L-Phenylalanine + 2-Oxoglutarate <=> Phenylpyruvate + L-Glutamate (R00694, EC 2.6.1.9). Catalysed by histidinol-phosphate aminotransferase: hisC, IHQ52_09520, IHQ52_12675, cobC.

## Zeaxanthin biosynthesis, lycopene => beta-carotene => zeaxanthin (module M01045, partly present)
(1) Lycopene <=> gamma-Carotene (R05341, EC 5.5.1.19). Catalysed by lycopene beta-cyclase: IHQ52_15845.
(2) gamma-Carotene <=> beta-Carotene (R03824, EC 5.5.1.19). Catalysed by lycopene beta-cyclase: IHQ52_15845.
(3) beta-Carotene <=> beta-Cryptoxanthin. Reaction R07558. No gene is listed for this step.
(4) beta-Cryptoxanthin <=> Zeaxanthin. Reaction R07559. No gene is listed for this step.

## Further reactions
Obtusifoliol <=> 4alpha-Methyl-5alpha-ergosta-8,14,24(28)-trien-3beta-ol. Obtusifoliol + 3 [Reduced NADPH---hemoprotein reductase] + 3 Oxygen <=> 4alpha-Methyl-5alpha-ergosta-8,14,24(28)-trien-3beta-ol + Formate + 3 [Oxidized NADPH---hemoprotein reductase] + 4 H2O (R05731, EC 1.14.14.154). Catalysed by sterol 14alpha-demethylase: IHQ52_22320.
Lanosterol <=> 4,4-Dimethyl-5alpha-cholesta-8,14,24-trien-3beta-ol. Lanosterol + 3 [Reduced NADPH---hemoprotein reductase] + 3 Oxygen <=> 4,4-Dimethyl-5alpha-cholesta-8,14,24-trien-3beta-ol + Formate + 3 [Oxidized NADPH---hemoprotein reductase] + 4 H2O (R05640, EC 1.14.14.154). Catalysed by sterol 14alpha-demethylase: IHQ52_22320.
OPC8-CoA <=> trans-2-Enoyl-OPC8-CoA. OPC8-CoA + FAD <=> trans-2-Enoyl-OPC8-CoA + FADH2 (R07888, EC 1.3.3.6). Catalysed by acyl-CoA oxidase: IHQ52_07445.
3-Oxo-OPC8-CoA <=> OPC6-CoA. OPC6-CoA + Acetyl-CoA <=> CoA + 3-Oxo-OPC8-CoA (R07891, EC 2.3.1.16). Catalysed by acetyl-CoA acyltransferase: IHQ52_22890, IHQ52_23025, IHQ52_00310, IHQ52_00365, IHQ52_02515, IHQ52_13960.
OPC6-CoA <=> trans-2-Enoyl-OPC6-CoA. OPC6-CoA + FAD <=> trans-2-Enoyl-OPC6-CoA + FADH2 (R07892, EC 1.3.3.6). Catalysed by acyl-CoA oxidase: IHQ52_07445.
3-Oxo-OPC6-CoA <=> OPC4-CoA. OPC4-CoA + Acetyl-CoA <=> CoA + 3-Oxo-OPC6-CoA (R07895, EC 2.3.1.16). Catalysed by acetyl-CoA acyltransferase: IHQ52_22890, IHQ52_23025, IHQ52_00310, IHQ52_00365, IHQ52_02515, IHQ52_13960.
OPC4-CoA <=> trans-2-Enoyl-OPC4-CoA. OPC4-CoA + FAD <=> trans-2-Enoyl-OPC4-CoA + FADH2 (R07896, EC 1.3.3.6). Catalysed by acyl-CoA oxidase: IHQ52_07445.
3-Oxo-OPC4-CoA <=> (+)-7-Isojasmonic acid CoA. (+)-7-Isojasmonic acid CoA + Acetyl-CoA <=> CoA + 3-Oxo-OPC4-CoA (R07899, EC 2.3.1.16). Catalysed by acetyl-CoA acyltransferase: IHQ52_22890, IHQ52_23025, IHQ52_00310, IHQ52_00365, IHQ52_02515, IHQ52_13960.
Geranylgeranyl diphosphate <=> Prephytoene diphosphate. 2 Geranylgeranyl diphosphate <=> Diphosphate + Prephytoene diphosphate (R02065, EC 2.5.1.32). Catalysed by 15-cis-phytoene synthase: IHQ52_05425.
Prephytoene diphosphate <=> 15-cis-Phytoene. Prephytoene diphosphate <=> Diphosphate + 15-cis-Phytoene (R04218, EC 2.5.1.32). Catalysed by 15-cis-phytoene synthase: IHQ52_05425.
Acetyl-CoA <=> Acetoacetyl-CoA. 2 Acetyl-CoA <=> CoA + Acetoacetyl-CoA (R00238, EC 2.3.1.16, 2.3.1.9). Catalysed by acetyl-CoA C-acetyltransferase: IHQ52_00470, IHQ52_00670, IHQ52_01555, IHQ52_01825, IHQ52_10330, IHQ52_10845, IHQ52_12405, IHQ52_20190, IHQ52_22860, IHQ52_22890, IHQ52_23025; acetyl-CoA acyltransferase: IHQ52_22890, IHQ52_23025, IHQ52_00310, IHQ52_00365, IHQ52_02515, IHQ52_13960.
2-Phosphoglycolate <=> Glycolate. 2-Phosphoglycolate + H2O <=> Glycolate + Orthophosphate (R01334, EC 3.1.3.18). Catalysed by phosphoglycolate phosphatase: IHQ52_18760.
Glycolate + Oxygen <=> Glyoxylate + Hydrogen peroxide (R00475, EC 1.1.3.15). Catalysed by glycolate dehydrogenase FAD-linked subunit: IHQ52_00795.
Hydrogen peroxide <=> Oxygen. 2 Hydrogen peroxide <=> Oxygen + 2 H2O (R00009, EC 1.11.1.6). Catalysed by catalase: IHQ52_05030.
Glyoxylate + L-Glutamate <=> 2-Oxoglutarate + Glycine. Glycine + 2-Oxoglutarate <=> Glyoxylate + L-Glutamate (R00372, EC 2.6.1.-). Catalysed by 2-aminoadipate transaminase: IHQ52_23420.
Glycine <=> L-Serine. 5,10-Methylenetetrahydrofolate + Glycine + H2O <=> Tetrahydrofolate + L-Serine (R00945, EC 2.1.2.1). Catalysed by glycine hydroxymethyltransferase: IHQ52_11025, IHQ52_12260.
Glycine <=> Ammonia. Glycine + Tetrahydrofolate + NAD+ <=> 5,10-Methylenetetrahydrofolate + Ammonia + CO2 + NADH + H+ (R01221, EC 1.4.1.27). Catalysed by glycine cleavage system P protein (glycine dehydrogenase): gcvP (IHQ52_13655); dihydrolipoyl dehydrogenase: lpdA (IHQ52_06070); glycine cleavage system T protein (aminomethyltransferase): gcvT (IHQ52_18645); glycine cleavage system H protein: gcvH (IHQ52_13630).
2-Methoxy-6-all-trans-polyprenyl-1,4-benzoquinol <=> 5-Methoxy-2-methyl-3-(all-trans-polyprenyl)benzene-1,4-diol. S-Adenosyl-L-methionine + 2-Methoxy-6-all-trans-polyprenyl-1,4-benzoquinol <=> S-Adenosyl-L-homocysteine + 5-Methoxy-2-methyl-3-(all-trans-polyprenyl)benzene-1,4-diol (R09737, EC 2.1.1.201). Catalysed by demethylmenaquinone methyltransferase / 2-methoxy-6-polyprenyl-1,4-benzoquinol methylase: IHQ52_08205.
D-Fructose 6-phosphate <=> D-Mannose 6-phosphate. D-Mannose 6-phosphate <=> D-Fructose 6-phosphate (R00772, EC 5.3.1.8). Catalysed by mannose-6-phosphate isomerase: manA (IHQ52_19950).
D-Mannose 6-phosphate <=> D-Mannose 1-phosphate (R01818, EC 5.4.2.8). Catalysed by phosphomannomutase: IHQ52_15350.
D-Mannose 1-phosphate <=> GDP-mannose. GTP + D-Mannose 1-phosphate <=> Diphosphate + GDP-mannose (R00885, EC 2.7.7.13). Catalysed by mannose-1-phosphate guanylyltransferase: IHQ52_11995.
Anthraniloyl-CoA <=> 2-Methylquinolin-4-ol. Anthraniloyl-CoA + 2 Malonyl-CoA <=> 2-Methylquinolin-4-ol + 3 CO2 + 3 CoA (R12049, EC 2.3.1.-). Catalysed by acyl carrier protein: IHQ52_05575, IHQ52_14430, acpM (IHQ52_18850).
Indoleglycerol phosphate <=> Indole. Indoleglycerol phosphate <=> Indole + D-Glyceraldehyde 3-phosphate (R02340, EC 4.2.1.20). Catalysed by tryptophan synthase alpha chain: trpA; tryptophan synthase beta chain: trpB; tryptophan synthase beta chain: IHQ52_04610.
L-Methionine <=> S-Adenosyl-L-methionine. Orthophosphate + Diphosphate + S-Adenosyl-L-methionine <=> ATP + L-Methionine + H2O (R00177, EC 2.5.1.6). Catalysed by S-adenosylmethionine synthetase: metK (IHQ52_16110).
L-4-Hydroxyphenylglycine + L-Arginine + L-Serine <=> Nocardicin G. 5 ATP + 3 L-4-Hydroxyphenylglycine + L-Arginine + L-Serine + H2O <=> 5 AMP + 5 Diphosphate + Nocardicin G + L-4-Hydroxyphenylglycyl-L-arginine (R10880). Catalysed by MbtH protein: IHQ52_21850, IHQ52_21860.
delta-Carotene <=> alpha-Carotene (R06962, EC 5.5.1.19). Catalysed by lycopene beta-cyclase: IHQ52_15845.
Fe-coproporphyrin III <=> Heme. Fe-coproporphyrin III + 2 Hydrogen peroxide <=> Heme + 2 CO2 + 4 H2O (R11522, EC 1.3.98.5). Catalysed by hydrogen peroxide-dependent heme synthase: IHQ52_16615.
L-Arogenate <=> L-Phenylalanine. L-Arogenate <=> L-Phenylalanine + H2O + CO2 (R00691, EC 4.2.1.51). Catalysed by prephenate dehydratase: pheA.
O-Acetyl-L-serine + Hydrogen sulfide <=> L-Cysteine. O-Acetyl-L-serine + Hydrogen sulfide <=> L-Cysteine + Acetate (R00897, EC 2.5.1.47). Catalysed by cysteine synthase: IHQ52_07960.
Cadaverine => N-Hydroxycadaverine. Cadaverine + FADH2 + Oxygen <=> N-Hydroxycadaverine + FAD + H2O (R13598, EC 1.14.13.-). Catalysed by putrescine/cadaverine/1,3-diaminopropane N-hydroxylase: IHQ52_05635.
L-Histidine => Hercynine. L-Histidine + 3 S-Adenosyl-L-methionine + H+ <=> Hercynine + 3 S-Adenosyl-L-homocysteine (R01169, EC 2.1.1.44). Catalysed by L-histidine Nalpha-methyltransferase: egtD (IHQ52_01895).
trans,trans-Farnesyl diphosphate <=> di-trans,poly-cis-Undecaprenyl diphosphate. trans,trans-Farnesyl diphosphate + 8 Isopentenyl diphosphate <=> di-trans,poly-cis-Undecaprenyl diphosphate + 8 Diphosphate (R06447, EC 2.5.1.31). Catalysed by undecaprenyl diphosphate synthase: IHQ52_19085.
Lanosterol <=> 4,4-Dimethyl-5alpha-cholesta-8,14,24-trien-3beta-ol. Lanosterol + 6 Reduced ferredoxin + 6 H+ + 3 Oxygen <=> 4,4-Dimethyl-5alpha-cholesta-8,14,24-trien-3beta-ol + Formate + 6 Oxidized ferredoxin + 4 H2O (R12323, EC 1.14.15.36). Catalysed by sterol 14alpha-demethylase: IHQ52_22320.
Acyl-carrier protein + Malonyl-CoA <=> Malonyl-[acyl-carrier protein]. Malonyl-CoA + Acyl-carrier protein <=> CoA + Malonyl-[acyl-carrier protein] (R01626, EC 2.3.1.39). Catalysed by [acyl-carrier-protein] S-malonyltransferase: IHQ52_18845.
Links Long-chain acyl-[acyl-carrier protein] + Malonyl-[acyl-carrier protein] and Acyl-carrier protein + Long-chain 3-oxoacyl-[acyl-carrier protein]. Long-chain acyl-[acyl-carrier protein] + Malonyl-[acyl-carrier protein] <=> Long-chain 3-oxoacyl-[acyl-carrier protein] + CO2 + Acyl-carrier protein (R13258, EC 2.3.1.293). Catalysed by meromycolic acid 3-oxoacyl-[acyl-carrier protein] synthase I: IHQ52_18855.
Links Very-long-chain acyl-[acyl-carrier protein] + Malonyl-[acyl-carrier protein] and Acyl-carrier protein + Very-long-chain 3-oxoacyl-[acyl-carrier protein]. Very-long-chain acyl-[acyl-carrier protein] + Malonyl-[acyl-carrier protein] <=> Very-long-chain 3-oxoacyl-[acyl-carrier protein] + CO2 + Acyl-carrier protein (R13262, EC 2.3.1.293). Catalysed by meromycolic acid 3-oxoacyl-[acyl-carrier protein] synthase I: IHQ52_18855.
Ultra-long-chain mono-unsaturated acyl-[acyl-carrier protein] + Malonyl-[acyl-carrier protein] <=> Ultra-long-chain mono-unsaturated 3-oxo-fatty acyl-[acyl-carrier protein]. Ultra-long-chain mono-unsaturated acyl-[acyl-carrier protein] + Malonyl-[acyl-carrier protein] <=> Ultra-long-chain mono-unsaturated 3-oxo-fatty acyl-[acyl-carrier protein] + CO2 + Acyl-carrier protein (R13266, EC 2.3.1.293). Catalysed by meromycolic acid 3-oxoacyl-[acyl-carrier protein] synthase I: IHQ52_18855.
Ultra-long-chain mono-unsaturated 3-oxo-fatty acyl-[acyl-carrier protein] <=> Ultra-long-chain mono-unsaturated (3R)-3-hydroxyacyl-[acyl-carrier protein]. Ultra-long-chain mono-unsaturated (3R)-3-hydroxyacyl-[acyl-carrier protein] + NADP+ <=> Ultra-long-chain mono-unsaturated 3-oxo-fatty acyl-[acyl-carrier protein] + NADPH + H+ (R13267, EC 1.1.1.-). Catalysed by meromycolic acid 3-oxoacyl-[acyl-carrier protein] reductase: fabG1 (IHQ52_15780).
Ultra-long-chain mono-unsaturated (3R)-3-hydroxyacyl-[acyl-carrier protein] <=> Ultra-long-chain mono-unsaturated trans-2-enoyl-[acyl-carrier protein]. Ultra-long-chain mono-unsaturated (3R)-3-hydroxyacyl-[acyl-carrier protein] <=> Ultra-long-chain mono-unsaturated trans-2-enoyl-[acyl-carrier protein] + H2O (R13268, EC 4.2.1.-). Catalysed by meromycolic acid (3R)-3-hydroxyacyl-[acyl-carrier protein] dehydratase HadAB: IHQ52_08260, IHQ52_13480.
Ultra-long-chain mono-unsaturated trans-2-enoyl-[acyl-carrier protein] <=> Ultra-long-chain mono-unsaturated acyl-[acyl-carrier protein]. Ultra-long-chain mono-unsaturated acyl-[acyl-carrier protein] + NAD+ <=> Ultra-long-chain mono-unsaturated trans-2-enoyl-[acyl-carrier protein] + NADH + H+ (R13269, EC 1.3.1.118). Catalysed by meromycolic acid enoyl-[acyl-carrier protein] reductase: inhA (IHQ52_15775).
Ultra-long-chain di-unsaturated 3-oxo-fatty acyl-[acyl-carrier protein] <=> Ultra-long-chain di-unsaturated (3R)-3-hydroxyacyl-[acyl-carrier protein]. Ultra-long-chain di-unsaturated (3R)-3-hydroxyacyl-[acyl-carrier protein] + NADP+ <=> Ultra-long-chain di-unsaturated 3-oxo-fatty acyl-[acyl-carrier protein] + NADPH + H+ (R13271, EC 1.1.1.-). Catalysed by meromycolic acid 3-oxoacyl-[acyl-carrier protein] reductase: fabG1.
Ultra-long-chain di-unsaturated trans-2-enoyl-[acyl-carrier protein] <=> Ultra-long-chain di-unsaturated acyl-[acyl-carrier protein]. Ultra-long-chain di-unsaturated acyl-[acyl-carrier protein] + NAD+ <=> Ultra-long-chain di-unsaturated trans-2-enoyl-[acyl-carrier protein] + NADH + H+ (R13273, EC 1.3.1.118). Catalysed by meromycolic acid enoyl-[acyl-carrier protein] reductase: inhA.
Acetyl-CoA <=> Malonyl-CoA. ATP + Acetyl-CoA + HCO3- <=> ADP + Orthophosphate + Malonyl-CoA (R00742, EC 6.4.1.2). Catalysed by acetyl-CoA carboxylase biotin carboxyl carrier protein: IHQ52_21015; acetyl-CoA/propionyl-CoA/long-chain acyl-CoA carboxylase, biotin carboxylase, biotin carboxyl carrier protein: IHQ52_11880; acetyl-CoA/propionyl-CoA carboxylase carboxyl transferase subunit: IHQ52_18860.
Acetaldehyde <=> Acetate. Acetaldehyde + NAD+ + H2O <=> Acetate + NADH + H+ (R00710, EC 1.2.1.3). Catalysed by aldehyde dehydrogenase (NAD+): IHQ52_00385, IHQ52_00735, IHQ52_07100, IHQ52_07810, IHQ52_10780, IHQ52_14935, IHQ52_22340.
Acetate <=> Acetyl-CoA. ATP + Acetate + CoA <=> AMP + Diphosphate + Acetyl-CoA (R00235, EC 6.2.1.1). Catalysed by acetyl-CoA synthetase: acs (IHQ52_02195), IHQ52_03810, acsA (IHQ52_14410).
Propanoyl-CoA + Acetyl-CoA <=> 2-Methylacetoacetyl-CoA. Propanoyl-CoA + Acetyl-CoA <=> CoA + 2-Methylacetoacetyl-CoA (R00927, EC 2.3.1.16). Catalysed by acetyl-CoA acyltransferase: IHQ52_22890, IHQ52_23025, IHQ52_00310, IHQ52_00365, IHQ52_02515, IHQ52_13960.
cis-beta-D-Glucosyl-2-hydroxycinnamate <=> cis-2-Hydroxycinnamate. cis-beta-D-Glucosyl-2-hydroxycinnamate + H2O <=> cis-2-Hydroxycinnamate + D-Glucose (R04998, EC 3.2.1.21). Catalysed by beta-glucosidase: IHQ52_10010.
Malonyl-CoA <=> Dodecanoyl-[acyl-carrier protein]. Malonyl-CoA + Acetyl-CoA <=> Dodecanoyl-[acyl-carrier protein] (R11671). Catalysed by 3-oxoacyl-[acyl-carrier protein] reductase: IHQ52_01560, fabG (IHQ52_10325), IHQ52_10475, IHQ52_11205, IHQ52_17800, IHQ52_22300, IHQ52_23030; [acyl-carrier-protein] S-malonyltransferase: IHQ52_18845.
Pyruvate <=> Phosphoenolpyruvate. ATP + Pyruvate + H2O <=> AMP + Phosphoenolpyruvate + Orthophosphate (R00199, EC 2.7.9.2). Catalysed by pyruvate, water dikinase: ppsA (IHQ52_08570).
Pyruvate <=> Phosphoenolpyruvate. ATP + Pyruvate <=> ADP + Phosphoenolpyruvate (R00200, EC 2.7.1.40). Catalysed by pyruvate kinase: pyk (IHQ52_12760), IHQ52_19095.
Pyruvate <=> Acetyl-CoA. Pyruvate + CoA + NAD+ <=> Acetyl-CoA + CO2 + NADH + H+ (R00209, EC 1.2.1.104). Catalysed by pyruvate dehydrogenase E1 component subunit alpha: pdhA (IHQ52_14415); pyruvate dehydrogenase E1 component subunit beta: IHQ52_14420; pyruvate dehydrogenase E1 component: IHQ52_07380, aceE (IHQ52_18835); dihydrolipoyl dehydrogenase: lpdA; pyruvate dehydrogenase E2 component (dihydrolipoyllysine-residue acetyltransferase): IHQ52_14425, sucB (IHQ52_18655).
Oxaloacetate <=> Phosphoenolpyruvate. GTP + Oxaloacetate <=> GDP + Phosphoenolpyruvate + CO2 (R00431, EC 4.1.1.32). Catalysed by phosphoenolpyruvate carboxykinase (GTP): IHQ52_01665.
Oxaloacetate <=> Phosphoenolpyruvate. ITP + Oxaloacetate <=> IDP + Phosphoenolpyruvate + CO2 (R00726, EC 4.1.1.32). Catalysed by phosphoenolpyruvate carboxykinase (GTP): IHQ52_01665.
Sinapyl alcohol <=> Syringyl lignin (R03919, EC 1.11.1.21). Catalysed by catalase-peroxidase: katG (IHQ52_00110), katG (IHQ52_13855).
Dopamine <=> 3,4-Dihydroxyphenylacetaldehyde. Dopamine + H2O + Oxygen <=> 3,4-Dihydroxyphenylacetaldehyde + Ammonia + Hydrogen peroxide (R04300, EC 1.4.3.4). Catalysed by monoamine oxidase: IHQ52_12630.
L-Tyrosine <=> 3-(4-Hydroxyphenyl)pyruvate. L-Tyrosine + 2-Oxoglutarate <=> 3-(4-Hydroxyphenyl)pyruvate + L-Glutamate (R00734, EC 2.6.1.9). Catalysed by histidinol-phosphate aminotransferase: hisC, IHQ52_09520, IHQ52_12675, cobC.
Coniferyl alcohol <=> Guaiacyl lignin (R02596, EC 1.11.1.21). Catalysed by catalase-peroxidase: katG.
4-Coumaryl alcohol <=> p-Hydroxyphenyl lignin (R04007, EC 1.11.1.21). Catalysed by catalase-peroxidase: katG.
all-trans-Neurosporene <=> beta-Zeacarotene (R04801, EC 5.5.1.19). Catalysed by lycopene beta-cyclase: IHQ52_15845.
Isopentenyl diphosphate + Geranyl diphosphate <=> 2-cis,6-trans-Farnesyl diphosphate. Geranyl diphosphate + Isopentenyl diphosphate <=> 2-cis,6-trans-Farnesyl diphosphate + Diphosphate (R08528, EC 2.5.1.68). Catalysed by short-chain Z-isoprenyl diphosphate synthase: IHQ52_10985.
Dimethylallyl diphosphate <=> tRNA containing 6-isopentenyladenosine. Dimethylallyl diphosphate + tRNA adenine <=> Diphosphate + tRNA containing 6-isopentenyladenosine (R01122, EC 2.5.1.75). Catalysed by tRNA dimethylallyltransferase: miaA (IHQ52_16875).
Dimethylallyl diphosphate <=> 1-Hydroxy-2-methyl-2-butenyl 4-diphosphate. Dimethylallyl diphosphate + 2 Oxidized ferredoxin + H2O <=> 1-Hydroxy-2-methyl-2-butenyl 4-diphosphate + 2 Reduced ferredoxin + 2 H+ (R08210, EC 1.17.7.4). Catalysed by 4-hydroxy-3-methylbut-2-en-1-yl diphosphate reductase: IHQ52_11110.
2,3-Dihydroxybenzoate <=> Enterochelin. 6 ATP + 3 2,3-Dihydroxybenzoate + 3 L-Serine <=> Enterochelin + 6 AMP + 6 Diphosphate (R07644, EC 6.3.2.14). Catalysed by enterobactin synthetase component D / holo-[acyl-carrier protein] synthase: IHQ52_17110; L-serine---[L-seryl-carrier protein] ligase: IHQ52_12960.
Isochorismate <=> Salicylate. Isochorismate <=> Salicylate + Pyruvate (R06602, EC 4.2.99.21). Catalysed by salicylate synthetase: IHQ52_05570.
L-Valine <=> 3-Methyl-2-oxobutanoic acid. L-Valine + Pyruvate <=> 3-Methyl-2-oxobutanoic acid + L-Alanine (R01215, EC 2.6.1.66). Catalysed by alanine-synthesizing transaminase: IHQ52_01085.
2-Oxoglutarate <=> Succinyl-CoA. 2-Oxoglutarate + CoA + NAD+ <=> Succinyl-CoA + CO2 + NADH + H+ (R08549, EC 1.2.1.105). Catalysed by dihydrolipoyl dehydrogenase: lpdA; multifunctional 2-oxoglutarate metabolism enzyme: IHQ52_12140.
L-Glutamate <=> 2-Oxoglutarate. 2 L-Glutamate + NADP+ <=> L-Glutamine + 2-Oxoglutarate + NADPH + H+ (R00114, EC 1.4.1.13). Catalysed by glutamate synthase (NADPH) large chain: gltB (IHQ52_03660), gltB (IHQ52_12750); glutamate synthase (NADPH) small chain: IHQ52_03655, IHQ52_12755.
L-Glutamate <=> L-Glutamyl 5-phosphate. ATP + L-Glutamate <=> ADP + L-Glutamyl 5-phosphate (R00239, EC 2.7.2.11). Catalysed by glutamate 5-kinase: proB (IHQ52_17650).
L-Glutamate <=> N-Acetyl-L-glutamate. Acetyl-CoA + L-Glutamate <=> CoA + N-Acetyl-L-glutamate (R00259, EC 2.3.1.1). Catalysed by amino-acid N-acetyltransferase: IHQ52_16955; glutamate N-acetyltransferase / amino-acid N-acetyltransferase: argJ (IHQ52_13220); N-acetylglutamate synthase: IHQ52_05710.
N-Acetyl-L-glutamate <=> N-Acetyl-L-glutamate 5-phosphate. ATP + N-Acetyl-L-glutamate <=> ADP + N-Acetyl-L-glutamate 5-phosphate (R02649, EC 2.7.2.8). Catalysed by acetylglutamate kinase: argB (IHQ52_13225).
L-Glutamate + L-Aspartate 4-semialdehyde <=> 2-Oxoglutarate + L-2,4-Diaminobutanoate (R06977, EC 2.6.1.76). Catalysed by diaminobutyrate-2-oxoglutarate transaminase: ectB (IHQ52_17635).
Links L-2,4-Diaminobutanoate and 1,3-Diaminopropane. L-2,4-Diaminobutanoate <=> 1,3-Diaminopropane + CO2 (R07650, EC 4.1.1.86). Catalysed by L-2,4-diaminobutyrate decarboxylase: IHQ52_05640.
Uroporphyrinogen I <=> Coproporphyrinogen I. Uroporphyrinogen I <=> Coproporphyrinogen I + 4 CO2 (R04972, EC 4.1.1.37). Catalysed by uroporphyrinogen decarboxylase: hemE.
Coproporphyrinogen III <=> Coproporphyrin III. Coproporphyrinogen III + 3 Oxygen <=> Coproporphyrin III + 3 Hydrogen peroxide (R04178, EC 1.3.3.15). Catalysed by protoporphyrinogen/coproporphyrinogen III oxidase: IHQ52_16620.
Protoporphyrin <=> Magnesium protoporphyrin. ATP + Protoporphyrin + Magnesium cation + H2O <=> ADP + Orthophosphate + Magnesium protoporphyrin + 2 H+ (R03877, EC 6.6.1.1). Catalysed by magnesium chelatase subunit D: IHQ52_17220; magnesium chelatase subunit I: IHQ52_09775.
Heme <=> Heme O. Heme + H2O + trans,trans-Farnesyl diphosphate <=> Heme O + Diphosphate (R07411, EC 2.5.1.141). Catalysed by heme o synthase: IHQ52_15945.
Heme O <=> Heme A. Heme O + H2O + 2 Acceptor <=> Heme A + 2 Reduced acceptor (R07412, EC 1.17.99.9). Catalysed by heme a synthase: IHQ52_15930.
Heme <=> Biliverdin. Heme + 6 Reduced ferredoxin + 3 Oxygen + 6 H+ <=> Biliverdin + Fe2+ + CO + 6 Oxidized ferredoxin + 3 H2O (R11579, EC 1.14.15.20). Catalysed by heme oxygenase (biliverdin-producing, ferredoxin): IHQ52_18695.
3-Phospho-D-glycerate <=> 3-Phospho-D-glyceroyl phosphate. ATP + 3-Phospho-D-glycerate <=> ADP + 3-Phospho-D-glyceroyl phosphate (R01512, EC 2.7.2.3). Catalysed by phosphoglycerate kinase: IHQ52_15995.
3-Phospho-D-glycerate <=> 3-Phosphonooxypyruvate. 3-Phospho-D-glycerate + NAD+ <=> 3-Phosphonooxypyruvate + NADH + H+ (R01513, EC 1.1.1.95). Catalysed by D-3-phosphoglycerate dehydrogenase / 2-oxoglutarate reductase: serA (IHQ52_19595).
L-Serine <=> Pyruvate. L-Serine <=> Pyruvate + Ammonia (R00220, EC 4.3.1.19). Catalysed by threonine dehydratase: ilvA (IHQ52_10865), IHQ52_11430, ilvA (IHQ52_18235).
L-Serine <=> O-Phospho-L-serine. O-Phospho-L-serine + H2O <=> L-Serine + Orthophosphate (R00582, EC 3.1.3.3). Catalysed by phosphoserine phosphatase: serB (IHQ52_19865).
O-Phospho-L-serine <=> 3-Phosphonooxypyruvate. O-Phospho-L-serine + 2-Oxoglutarate <=> 3-Phosphonooxypyruvate + L-Glutamate (R04173, EC 2.6.1.52). Catalysed by phosphoserine aminotransferase: serC (IHQ52_09190).
L-Serine <=> L-Cysteine. L-Serine + Hydrogen sulfide <=> L-Cysteine + H2O (R00891, EC 4.2.1.22). Catalysed by cystathionine beta-synthase: IHQ52_10855.
L-Serine <=> L-Cystathionine. L-Serine + L-Homocysteine <=> L-Cystathionine + H2O (R01290, EC 4.2.1.22). Catalysed by cystathionine beta-synthase: IHQ52_10855.
L-Cystathionine <=> L-Homocysteine. L-Cystathionine + H2O <=> L-Homocysteine + Ammonia + Pyruvate (R01286, EC 4.4.1.13). Catalysed by cysteine-S-conjugate beta-lyase: IHQ52_04555.
L-Homocysteine <=> L-Methionine. 5-Methyltetrahydrofolate + L-Homocysteine <=> Tetrahydrofolate + L-Methionine (R00946, EC 2.1.1.13). Catalysed by 5-methyltetrahydrofolate--homocysteine methyltransferase: metH (IHQ52_15615).
2-(2'-Methylthio)ethylmalic acid <=> 3-(2'-Methylthio)ethylmalic acid (R08620, EC 4.2.1.170). Catalysed by 3-isopropylmalate/(R)-2-methylmalate dehydratase large subunit: leuC.
2-Oxo-5-methylthiopentanoic acid <=> Homomethionine. 2-Oxo-5-methylthiopentanoic acid + L-Amino acid <=> Homomethionine + 2-Oxo acid (R08622, EC 2.6.1.-). Catalysed by branched-chain amino acid aminotransferase: IHQ52_18640.
D-Glycerate <=> 2-Phospho-D-glycerate. D-Glycerate + ATP <=> 2-Phospho-D-glycerate + ADP (R08572, EC 2.7.1.165). Catalysed by glycerate 2-kinase: IHQ52_18620.
2-Phospho-D-glycerate <=> Phosphoenolpyruvate. 2-Phospho-D-glycerate <=> Phosphoenolpyruvate + H2O (R00658, EC 4.2.1.11). Catalysed by enolase 1/2/3: eno (IHQ52_10610).
2-Phospho-D-glycerate <=> 3-Phospho-D-glycerate (R01518, EC 5.4.2.11). Catalysed by 2,3-bisphosphoglycerate-dependent phosphoglycerate mutase: IHQ52_07305.
Ammonia <=> L-Glutamine. L-Glutamine + H2O <=> L-Glutamate + Ammonia (R00256, EC 3.5.1.2, 6.3.5.5). Catalysed by glutaminase: glsA (IHQ52_08480), glsA (IHQ52_12385); carbamoyl-phosphate synthase large subunit: carB; carbamoyl-phosphate synthase small subunit: carA; phosphoribosylformylglycinamidine synthase subunit PurQ / glutaminase: purQ (IHQ52_06500).
L-Proline <=> (S)-1-Pyrroline-5-carboxylate. L-Proline + NAD+ <=> (S)-1-Pyrroline-5-carboxylate + NADH + H+ (R01248, EC 1.5.1.2). Catalysed by pyrroline-5-carboxylate reductase: proC (IHQ52_07350).
L-Proline <=> (S)-1-Pyrroline-5-carboxylate. L-Proline + NADP+ <=> (S)-1-Pyrroline-5-carboxylate + NADPH + H+ (R01251, EC 1.5.1.2). Catalysed by pyrroline-5-carboxylate reductase: proC.
L-Proline <=> (S)-1-Pyrroline-5-carboxylate. L-Proline + Quinone <=> (S)-1-Pyrroline-5-carboxylate + Hydroquinone (R01253, EC 1.5.5.2). Catalysed by proline dehydrogenase: IHQ52_09385.
ATP + Glycerol <=> ADP + sn-Glycerol 3-phosphate (R00847, EC 2.7.1.30). Catalysed by glycerol kinase: glpK (IHQ52_11675).
Links sn-Glycerol 3-phosphate and Glycerol. sn-Glycerol 3-phosphate + H2O <=> Glycerol + Orthophosphate (R00841, EC 3.1.3.21). Catalysed by glycerol-1-phosphatase: IHQ52_13285.
Links 1-Acylglycerol and Glycerol. 1-Acylglycerol + H2O <=> Glycerol + Fatty acid (R01351, EC 3.1.1.23). Catalysed by acylglycerol lipase: IHQ52_10755.
Links D-Glyceraldehyde and D-Glycerate. D-Glyceraldehyde + NAD+ + H2O <=> D-Glycerate + NADH + H+ (R01752, EC 1.2.1.3). Catalysed by aldehyde dehydrogenase (NAD+): IHQ52_00385, IHQ52_00735, IHQ52_07100, IHQ52_07810, IHQ52_10780, IHQ52_14935, IHQ52_22340.
CDP-diacylglycerol <=> Phosphatidylserine. CDP-diacylglycerol + L-Serine <=> CMP + Phosphatidylserine (R01800, EC 2.7.8.8). Catalysed by CDP-diacylglycerol---serine O-phosphatidyltransferase: IHQ52_05830.
Phosphatidylserine <=> Phosphatidylethanolamine. Phosphatidylserine <=> Phosphatidylethanolamine + CO2 (R02055, EC 4.1.1.65). Catalysed by phosphatidylserine decarboxylase: IHQ52_05835.
Phosphatidate <=> CDP-diacylglycerol. CTP + Phosphatidate <=> Diphosphate + CDP-diacylglycerol (R01799, EC 2.7.7.41). Catalysed by phosphatidate cytidylyltransferase: IHQ52_17330.
Phosphatidate <=> 1-Acyl-sn-glycerol 3-phosphate. Phosphatidate + CoA <=> 1-Acyl-sn-glycerol 3-phosphate + Acyl-CoA (R02241, EC 2.3.1.51). Catalysed by 1-acyl-sn-glycerol-3-phosphate acyltransferase: IHQ52_18485.
1,2-Diacyl-sn-glycerol <=> Phosphatidate. ATP + 1,2-Diacyl-sn-glycerol <=> ADP + Phosphatidate (R02240, EC 2.7.1.107). Catalysed by diacylglycerol kinase (ATP): IHQ52_04295.
Links Triacylglycerol and 1,2-Diacyl-sn-glycerol. Triacylglycerol + CoA <=> 1,2-Diacyl-sn-glycerol + Acyl-CoA (R02251, EC 2.3.1.20). Catalysed by wax synthase / diacylglycerol O-acyltransferase: IHQ52_00005, IHQ52_01075, IHQ52_04860, IHQ52_05585, IHQ52_06400, IHQ52_21340, IHQ52_22370; diacylglycerol O-acyltransferase / trehalose O-mycolyltransferase / mycolyltransferase Ag85: IHQ52_00065, IHQ52_03000, IHQ52_03270, IHQ52_05220, IHQ52_06265, IHQ52_10765, IHQ52_10775.
ADP <=> ATP. ATP + NDP <=> ADP + Nucleoside triphosphate (R00331, EC 2.7.4.6). Catalysed by nucleoside-diphosphate kinase: ndk (IHQ52_17675).
L-Ornithine <=> L-Glutamate 5-semialdehyde. L-Ornithine + 2-Oxoglutarate <=> L-Glutamate 5-semialdehyde + L-Glutamate (R00667, EC 2.6.1.13). Catalysed by ornithine--oxo-acid transaminase: rocD (IHQ52_10940).
L-Glutamate 5-semialdehyde <=> L-Glutamyl 5-phosphate. L-Glutamate 5-semialdehyde + Orthophosphate + NADP+ <=> L-Glutamyl 5-phosphate + NADPH + H+ (R03313, EC 1.2.1.41). Catalysed by glutamate-5-semialdehyde dehydrogenase: IHQ52_19430.
N-Acetyl-L-glutamate 5-semialdehyde <=> N-Acetyl-L-glutamate 5-phosphate. N-Acetyl-L-glutamate 5-semialdehyde + Orthophosphate + NADP+ <=> N-Acetyl-L-glutamate 5-phosphate + NADPH + H+ (R03443, EC 1.2.1.38). Catalysed by N-acetyl-gamma-glutamyl-phosphate reductase: argC (IHQ52_13215).
S-Adenosylmethioninamine + Putrescine <=> Spermidine. S-Adenosylmethioninamine + Putrescine <=> 5'-Methylthioadenosine + Spermidine (R01920, EC 2.5.1.16). Catalysed by spermidine synthase: IHQ52_05945.
sn-Glycerol 3-phosphate <=> Glycerone phosphate. sn-Glycerol 3-phosphate + NAD+ <=> Glycerone phosphate + NADH + H+ (R00842, EC 1.1.1.94). Catalysed by glycerol-3-phosphate dehydrogenase (NAD(P)+): IHQ52_19515.
sn-Glycerol 3-phosphate <=> Glycerone phosphate. sn-Glycerol 3-phosphate + NADP+ <=> Glycerone phosphate + NADPH + H+ (R00844, EC 1.1.1.94). Catalysed by glycerol-3-phosphate dehydrogenase (NAD(P)+): IHQ52_19515.
sn-Glycerol 3-phosphate <=> Glycerone phosphate. sn-Glycerol 3-phosphate + FAD <=> Glycerone phosphate + FADH2 (R00848, EC 1.1.5.3). Catalysed by glycerol-3-phosphate dehydrogenase: IHQ52_04305, glpD (IHQ52_11680).
sn-Glycerol 3-phosphate <=> 1-Acyl-sn-glycerol 3-phosphate. sn-Glycerol 3-phosphate + Acyl-CoA <=> 1-Acyl-sn-glycerol 3-phosphate + CoA (R00851, EC 2.3.1.15). Catalysed by glycerol-3-phosphate O-acyltransferase: IHQ52_04870.
D-Ribulose 5-phosphate <=> D-Xylulose 5-phosphate (R01529, EC 5.1.3.1). Catalysed by ribulose-phosphate 3-epimerase: rpe (IHQ52_16050).
